AGORA 1.03 Clostridium spiroforme DSM 1552: beta-Alanine metabolism
Organism: Clostridium spiroforme DSM 1552
3 reactions and 1 gene.

1. Aminobutyraldehyde Dehydrogenase (ABUTD), EC 1.2.1.-, 1.2.1.19, 1.2.1.3
   4-Aminobutanal + H2O + NAD+ → 4-Aminobutanoate + 2 H+ + NADH  (cytosol)
   Genes: 428126.7.peg.783

2. 4-Aminobutyraldehyde:nad[c]+ oxidoreductase (ABUTR)
   4-Aminobutanal + H2O + NADP+ ⇌ 4-Aminobutanoate + 2 H+ + NADPH  (cytosol)
   Genes: 428126.7.peg.783

3. 3-Aminopropanoate:2-oxoglutarate aminotransferase, irreversible (AMAMTi)
   L-glutamate(1-) + 3-oxopropanoate → 2-Oxoglutarate + beta-alanine  (cytosol)